Vitamin B2 metabolism in Acinetobacter baumannii NIPH 1669
Subsystem of AGORA2 Acinetobacter baumannii NIPH 1669, a genome-scale metabolic model of Acinetobacter baumannii NIPH 1669, version 2.01. It holds 13 reactions and 12 genes.

reaction | equation | compartment | EC | gene rule | PMID
3,4-Dihydroxy-2-butanone-4-phosphate synthase | D-ribulose 5-phosphate(2-) => 3,4-dihydroxy-2-butanone 4-phosphate + Formate + H+ | cytosol | 4.1.99.12 | 1217643.3."2835_6.peg or 1217643.3.94_6".peg | -
riboflavin synthase | 4-(1-D-Ribitylamino)-5-aminouracil + 3,4-dihydroxy-2-butanone 4-phosphate => 6,7-Dimethyl-8-(1-D-ribityl)lumazine + 2 H2O + phosphate | cytosol | 2.5.1.9 | 1217643.3.93_8.peg | -
riboflavin synthase | 2 6,7-Dimethyl-8-(1-D-ribityl)lumazine => 4-(1-D-Ribitylamino)-5-aminouracil + Riboflavin | cytosol | 2.5.1.9 | 1217643.3.3382_10.peg | -
Riboflavin Kinase | ATP + Riboflavin => ADP + FMN + H+ | cytosol | 2.7.1.26 | 1217643.3.3571_17_19.peg | -
FMN Adenylyltransferase | ATP + FMN + H+ => FAD + Diphosphate | cytosol | 2.7.7.2 | 1217643.3.3571_17_19.peg | -
FMN reductase | FMN + H+ + NADH => Reduced FMN + NAD+ | cytosol | 1.5.1.29 | F983_RS04990 | -
diaminohydroxyphosphoribosylaminopryrimidine deaminase (25drapp) | 2,5-Diamino-6-(ribosylamino)-4-(3H)-pyrimidinone 5-phosphate + H2O + H+ => 5-Amino-6-(5-phosphoribosylamino)uracil + Ammonium | cytosol | 3.5.4.26 | 1217643.3.3384_2_5.peg | -
5-amino-6-(5-phosphoribosylamino)uracil reductase | 5-Amino-6-(5-phosphoribosylamino)uracil + H+ + NADPH => 5-Amino-6-(5-phosphoribitylamino)uracil + NADP+ | cytosol | 1.1.1.193 | 1217643.3.3384_2_5.peg | -
pyrimidine phosphatase | 5-Amino-6-(5-phosphoribitylamino)uracil + H2O => 4-(1-D-Ribitylamino)-5-aminouracil + phosphate | cytosol | 3.1.3.- | - | -
GTP cyclohydrolase II | GTP + 3 H2O => 2,5-Diamino-6-hydroxy-4-(5-phosphoribosylamino)-pyrimidine + Formate + 2 H+ + Diphosphate | cytosol | 3.5.4.25 | 1217643.3."368.peg or 1217643.3.94_6".peg | -
diaminohydroxyphosphoribosylaminopyrimidine deaminase | 2,5-Diamino-6-hydroxy-4-(5-phosphoribosylamino)-pyrimidine + H2O + H+ => 5-Amino-6-(5-phosphoribosylamino)uracil + Ammonium | cytosol | 3.5.4.26 | F983_RS20910 and F983_RS20910 | -
GTP diphosphokinase | ATP + GTP => AMP + Guanosine 3-diphosphate 5-triphosphate + H+ | cytosol | 2.7.6.5 | F983_RS19075 or F983_RS05620 | -
5-Nucleotidase (dTMP) | H2O + NMN => phosphate + N-Ribosylnicotinamide | cytosol | 3.1.3.35, 3.1.3.5, 3.1.3.89 | F983_RS12875 | -